Tryptophan metabolism in Klebsiella pneumoniae subsp. pneumoniae MGH 78578
Subsystem of OptFlux repository model iYL1228, a genome-scale metabolic model of Klebsiella pneumoniae subsp. pneumoniae MGH 78578. It holds 1 reaction and 2 genes.

1. tryptophan transaminase, EC 2.6.1.27
   2-Oxoglutarate + L-Tryptophan <=> L-Glutamate + Indolepyruvate  (cytoplasm)
   Genes: KPN_01365 or KPN_04441